Histidine metabolism in Salmonella enterica subsp enterica serovar Agona str 13 E 05
Subsystem of AGORA2 Salmonella enterica subsp enterica serovar Agona str 13 E 05, a genome-scale metabolic model of Salmonella enterica subsp enterica serovar Agona str 13 E 05, version 2.01. It holds 19 reactions and 27 genes.

1. ATP phosphoribosyltransferase, EC 2.4.2.17
   ATP + 5-Phospho-alpha-D-ribose 1-diphosphate => Diphosphate + 1-(5-Phosphoribosyl)-ATP  (cytosol)
   Genes: 1265638.3.3842_1.peg
   MetaNetX MNXR68424

2. phosphoribosyl-ATP pyrophosphatase, EC 3.6.1.31
   H2O + 1-(5-Phosphoribosyl)-ATP => H+ + Diphosphate + 1-(5-Phosphoribosyl)-AMP  (cytosol)
   Genes: 1265638.3.3835_5_4.peg
   MetaNetX MNXR4426

3. phosphoribosyl-AMP cyclohydrolase, EC 3.5.4.19
   H2O + 1-(5-Phosphoribosyl)-AMP => 1-(5-Phosphoribosyl)-5-[(5-phosphoribosylamino)methylideneamino]imidazole-4-carboxamide  (cytosol)
   Genes: 1265638.3.3835_5_4.peg
   MetaNetX MNXR4424

4. 1-(5-phosphoribosyl)-5-[(5-phosphoribosylamino)methylideneamino)imidazole-4-carboxamide isomerase, EC 5.3.1.16
   1-(5-Phosphoribosyl)-5-[(5-phosphoribosylamino)methylideneamino]imidazole-4-carboxamide <=> 5-[(5-phospho-1-deoxyribulos-1-ylamino)methylideneamino]-1-(5-phosphoribosyl)imidazole-4-carboxamide  (cytosol)
   Genes: 1265638.3.3837_6.peg
   MetaNetX MNXR4439

5. Imidazole-glycerol-3-phosphate synthase, EC 2.4.2.-
   L-glutamine + 5-[(5-phospho-1-deoxyribulos-1-ylamino)methylideneamino]-1-(5-phosphoribosyl)imidazole-4-carboxamide => 5-Amino-1-(5-Phospho-D-ribosyl)imidazole-4-carboxamide + D-erythro-1-(Imidazol-4-yl)glycerol 3-phosphate + L-glutamate + H+  (cytosol)
   Genes: 1265638.3.3838_7.peg
   MetaNetX MNXR31741

6. imidazoleglycerol-phosphate dehydratase, EC 4.2.1.19
   D-erythro-1-(Imidazol-4-yl)glycerol 3-phosphate => H2O + 3-(Imidazol-4-yl)-2-oxopropyl phosphate  (cytosol)
   Genes: 1265638.3.3839_11_8.peg
   MetaNetX MNXR3090

7. Histidinol-phosphate aminotransferase (EC 2.6.1.9)
   2-Oxoglutarate + L-Histidinol phosphate <=> L-glutamate + 3-(Imidazol-4-yl)-2-oxopropyl phosphate  (cytosol)
   Genes: 1265638.3.3840_9.peg
   MetaNetX MNXR31722

8. histidinol-phosphatase, EC 3.1.3.15
   H2O + L-Histidinol phosphate => L-Histidinol + phosphate  (cytosol)
   Genes: 1265638.3.3839_11_8.peg
   MetaNetX MNXR2969

9. histidinol dehydrogenase, EC 1.1.1.23
   H2O + L-Histidinol + 2 NAD+ => 3 H+ + L-histidine + 2 NADH  (cytosol)
   Genes: 1265638.3.3841_15.peg
   MetaNetX MNXR2968

10. Histidase, EC 4.3.1.3
   L-histidine => Ammonium + Urocanate  (cytosol)
   Genes: SA13_RS27130 or WP_001095229.1
   MetaNetX MNXR83116

11. Urocanase, EC 4.2.1.49
   H2O + Urocanate => 4-Imidazolone-5-propanoate  (cytosol)
   Genes: WP_001115217.1 or SA13_RS27135
   KEGG R02914; MetaNetX MNXR105150

12. Imidazolonepropionase, EC 3.5.2.7
   4-Imidazolone-5-propanoate + H2O => N-Formimidoyl-L-glutamate + H+  (cytosol)
   Genes: SA13_RS27150 or WP_001249477.1
   Rhea 23663; KEGG R02288; MetaNetX MNXR100896

13. formimidoylglutamase, EC 3.5.3.8
   N-Formimidoyl-L-glutamate + H2O + H+ => Formamide + L-glutamate  (cytosol)
   Genes: SA13_RS27145 or SA13_RS28325
   MetaNetX MNXR33152

14. Histidine Decarboxylase, EC 4.1.1.22, 4.1.1.28
   H+ + L-histidine => CO2 + Histamine  (cytosol)
   Genes: WP_001005548.1 or SA13_RS25715
   Rhea 20843; KEGG R01167; MetaNetX MNXR100581

15. L-histidinol:NAD+ oxidoreductase
   L-Histidinol + NAD+ <=> H+ + L-Histidinal + NADH  (cytosol)
   Genes: (WP_000009622.1 or SA13_RS24205) or (WP_000009622.1 or SA13_RS24205)
   MetaNetX MNXR58251

16. L-histidinal:NAD+ oxidoreductase
   H2O + L-Histidinal + NAD+ => 2 H+ + L-histidine + NADH  (cytosol)
   Genes: (SA13_RS24205 or WP_000009622.1) or (SA13_RS24205 or WP_000009622.1)
   MetaNetX MNXR59227

17. Imidazole Acetaldeyde Dehydrogenase, EC 1.2.1.3
   H2O + imidazole-4-acetaldehyde + NAD+ => 2 H+ + imidazol-4-ylacetate + NADH  (cytosol)
   Genes: WP_000183988.1 or WP_001075642.1 or WP_000985847.1 or WP_000153505.1 or WP_001097674.1 or SA13_RS11780
   Rhea 31062; KEGG R04065; MetaNetX MNXR95745

18. iad[c] amidohydrolase, EC 3.5.1.4
   H2O + Indole-3-acetamide => indole-3-acetate + Ammonium  (cytosol)
   Genes: SA13_RS21520
   MetaNetX MNXR81679

19. N-Formyl-L-aspartate amidohydrolase
   H2O + N-Formyl-L-aspartate <=> L-aspartate + Formate  (cytosol)
   Genes: SA13_RS22445